One subsystem of 1341656.4 (emmamglass/PATHGENN), a genome-scale metabolic model of Francisella tularensis subsp. tularensis str. SCHU S4 substr. NR-28534: 8 reactions and 6 genes.
The model file names no subsystems; reactions are grouped by the subsystem or pathway that their identifiers have in BiGG, VMH, KEGG or MetaCyc, so a group may be only a fragment of its pathway.
Identifiers like dia:Dtpsy_1592 are KEGG genes, often of other species, which seem to stand in for this genome's matching genes.

1. cis-1,3-Dichloropropene chlorohydrolase, EC 3.8.1.5
   cis-1,3-Dichloropropene + H2O ⇌ cis-3-Chloro-2-propene-1-ol + H+ + Cl-  (cytosol)
   Genes: dia:Dtpsy_1592

2. 1,2-Dichloroethane halidohydrolase, EC 3.8.1.5
   Dutch liquid + H2O ⇌ 2-Chloroethanol + H+ + Cl-  (cytosol)
   Genes: dia:Dtpsy_1592

3. trans-1,3-Dichloropropene chlorohydrolase, EC 3.8.1.5
   trans-1,3-Dichloropropene + H2O ⇌ trans-3-Chloro-2-propene-1-ol + H+ + Cl-  (cytosol)
   Genes: dia:Dtpsy_1592

4. 2-Chloroethanol:Cytochrome C Oxidoreductase, EC 1.1.2.8
   Pyrroloquinoline-quinone + 2-Chloroethanol → 2-Chloroethanal + PQQH2  (cytosol)
   Genes: mars:A8C75_12620

5. Chloroacetaldehyde:NAD+ oxidoreductase, EC 1.2.1.-, 1.2.1.3
   H2O + NAD + 2-Chloroethanal ⇌ Chloroacetic acid + NADH + 2 H+  (cytosol)
   Genes: ftu:FTT_0552

6. cis-3-Chloro-2-propene-1-ol:NAD+ oxidoreductase, EC 1.1.1.1
   NAD + cis-3-Chloro-2-propene-1-ol ⇌ cis-3-Chloroallyl aldehyde + NADH + H+  (cytosol)
   Genes: ftm:FTM_0472 or ftq:RO31_1018

7. rxn06890, EC 1.2.1.3
   H2O + cis-3-Chloroallyl aldehyde → cis-3-Chloroacrylic acid + 3 H+  (cytosol)
   Genes: ftu:FTT_0552

8. Reduced Ferredoxin:Acetylene Oxidoreductase (Atp-Hydrolysing), EC 1.18.6.1
   Ethyne + H2O + ATP + H+ + Reducedferredoxin ⇌ Ethylene + ADP + Phosphate + Oxidizedferredoxin  (cytosol)
   Genes: blab:EYS05_10065

Genes: dia:Dtpsy_1592, blab:EYS05_10065, mars:A8C75_12620, ftm:FTM_0472, ftq:RO31_1018, ftu:FTT_0552

Subsystem: Chloroalkane and chloroalkene degradation